RNA degradation - Cobetia sp. D5
KEGG pathway cobd03018
Organism: Cobetia sp. D5 (Prokaryotes > Bacteria > other Gammaproteobacteria > Cobetia)
Genes are placed on KEGG's reference pathway by orthology. The organism may not use every step.
Only part of this genome's gene assignments is listed here.
Class: Genetic Information Processing > Folding, sorting and degradation

[Genes]
ppk1 (U0O11_15640): polyphosphate kinase [K00937; EC 2.7.4.1]
pnp (U0O11_00770): polyribonucleotide nucleotidyltransferase [K00962; EC 2.7.7.8]
pcnB (U0O11_00800): poly(A) polymerase [K00970; EC 2.7.7.19]
eno (U0O11_15485): enolase 1/2/3 [K01689; EC 4.2.1.11]
rho (U0O11_15680): transcription termination factor Rho [K03628]
hfq (U0O11_05330): host factor-I protein [K03666]
dnaK (U0O11_00655): molecular chaperone DnaK [K04043]
groL (U0O11_13505): chaperonin GroEL [K04077; EC 5.6.1.7]
rne (U0O11_04400): ribonuclease E [K08300; EC 3.1.26.12]
rnr (U0O11_01565): ribonuclease R [K12573; EC 3.1.13.1]
U0O11_11990: ribonuclease J [K12574; EC 3.1.-.-]
ppk2 (U0O11_13140): polyphosphate kinase [K22468; EC 2.7.4.34]
